Metabolism of lipids (systemsomicslab/MSLipidMapper): Transport
Organism: an organism or community that the file does not name
144 reactions.
The model file names no subsystems; reactions are grouped by the subsystem or pathway that their identifiers have in BiGG, VMH, KEGG or MetaCyc, so a group may be only a fragment of its pathway.

reaction | equation | compartment | EC | gene rule | PMID
reaction_11110331: OSBPs transport 25OH-CHOL from ER membrane to plasma membrane | 25OH-CHOL [endoplasmic reticulum membrane] => 25OH-CHOL [plasma membrane] | several | - | - | -
reaction_11099774: MLCL is hydrolyzed to DLCL by PLA2G4A (IM) | H2O [mitochondrial matrix] + MLCL [mitochondrial inner membrane] => DLCL [mitochondrial inner membrane] + LCFA(-) [mitochondrial inner membrane] | several | 3.1.1.4 | - | -
reaction_11092319: PLA2G4A (cPLA2) hydrolyzes phosphatidylcholine | H2O [cytosol] + AA-PC [endoplasmic reticulum membrane] => H+ [cytosol] + LysoPtdCho [endoplasmic reticulum membrane] + AA [cytosol] | several | 3.1.1.4 | - | -
reaction_11109565: PNPLA6 hydrolyzes LysoPtdCho | H2O [cytosol] + LysoPtdCho [endoplasmic reticulum membrane] => LCFA(-) [endoplasmic reticulum membrane] + GPCho [cytosol] | several | 3.1.1.5 | - | -
reaction_11099952: PA is converted to CDP-DAG by CDS2 | PA [mitochondrial inner membrane] + CTP [mitochondrial matrix] => CDP-DAG [mitochondrial inner membrane] + PPi [mitochondrial matrix] | several | 2.7.7.41 | - | -
reaction_11099921: PG and CDP-DAG are converted to CL by CRLS1 | CDP-DAG [mitochondrial inner membrane] + PG [mitochondrial inner membrane] => CMP [mitochondrial matrix] + cardiolipin [mitochondrial inner membrane] | several | 2.7.8.41 | - | -
reaction_11109041: PI3P is dephosphorylated to PI by MTMR2:SBF1 | H2O [cytosol] + PI3P [endoplasmic reticulum membrane] => Pi [cytosol] + PI [endoplasmic reticulum membrane] | several | 3.1.3.64 | - | -
reaction_11110087: FITM2 binds TAGs | SCS3 [endoplasmic reticulum membrane] + TAG [cytosol] => FITM2:TAGs [endoplasmic reticulum membrane] | several | - | - | -
reaction_11100136: PI is phosphorylated to PI4P by PI4KA/2B at the ER membrane | ATP [cytosol] + PI [endoplasmic reticulum membrane] => PI4P [endoplasmic reticulum membrane] + ADP [cytosol] | several | 2.7.1.67 | - | -
reaction_11100238: PI4P is dephosphorylated to PI by SACM1L at the ER membrane | H2O [cytosol] + PI4P [endoplasmic reticulum membrane] => Pi [cytosol] + PI [endoplasmic reticulum membrane] | several | - | - | -
reaction_11096777: KDSR reduces 3-ketosphingoid | 3-ketosphingoid [endoplasmic reticulum membrane] + H+ [cytosol] + NADPH [cytosol] => NADP+ [cytosol] + sphingoid base [cytoplasm] | several | 1.1.1.102 | - | -
reaction_11096824: Ceramide synthases transfer acyl-CoA onto sphingoid | sphingoid base [cytoplasm] + acyl-CoA [cytosol] => DHCE [endoplasmic reticulum membrane] + CoA-SH [cytosol] + H+ [cytosol] | several | 2.3.1.24 | - | -
reaction_11093977: 4-cholesten-7alpha-ol-3-one is reduced to 5beta-cholestan-7alpha-ol-3-one | H+ [cytosol] + 4CHOL7aOLONE [endoplasmic reticulum membrane] + NADPH [cytosol] => NADP+ [cytosol] + 5beta-cholestan-7alpha-ol-3-one [cytosol] | several | 1.1.1.2 | - | -
reaction_11094024: ABCC3 transports bile salts from cytosol to extracellular region | ATP [cytosol] + bile salts and acids [cytosol] => Pi [cytosol] + bile salts and acids [extracellular region] + ADP [cytosol] | several | - | - | -
reaction_11100203: PI is phosphorylated to PI4P by PI4K2A/B at the early endosome membrane | ATP [cytosol] + PI [early endosome membrane] => PI4P [early endosome membrane] + ADP [cytosol] | several | 2.7.1.67 | - | -
reaction_11096139: Peroxisomal uptake of very long-chain fatty acyl CoA | 2 H2O [cytosol] + ATP [cytosol] + VLCFA-CoA [cytosol] => CoA-SH [cytosol] + 2 H+ [cytosol] + VLCFA [peroxisomal matrix] + ADP [cytosol] | several | - | - | -
reaction_11109044: PI(3,5)P2 is dephosphorylated to PI5P by MTMR2:SBF1 | H2O [cytosol] + PI(3,5)P2 [endoplasmic reticulum membrane] => PI5P [endoplasmic reticulum membrane] + Pi [cytosol] | several | 3.1.3.95 | - | -
reaction_11111091: MCAT transfers Mal from Mal-CoA to NDUFAB1 | phospho-ACP1 [mitochondrial inner membrane] + Malonyl-CoA [mitochondrial matrix] => phospho-ACP1 [mitochondrial inner membrane] + CoA-SH [mitochondrial matrix] | several | 2.3.1.39 | - | -
reaction_11094626: pAMPK inactivates ACACB, inhibiting malonyl-CoA synthesis | Btn-ACACB:2Mn2+ polymer [mitochondrial outer membrane] + ATP [cytosol] => H+ [cytosol] + Btn-p-S222-ACACB:2Mn2+ polymer [mitochondrial outer membrane] + ADP [cytosol] | several | 2.7.11.1 | - | -
reaction_11100189: PI is phosphorylated to PI3P by PIK3C2A/3 at the early endosome membrane | ATP [cytosol] + PI [early endosome membrane] => PI3P [early endosome membrane] + ADP [cytosol] | several | 2.7.1.137 | - | -
reaction_11100246: PI3P is dephosphorylated to PI by MTM proteins at the early endosome membrane | PI3P [early endosome membrane] + H2O [cytosol] => Pi [cytosol] + PI [early endosome membrane] | several | 3.1.3.64 | - | -
reaction_11109031: PI3P is dephosphorylated to PI by MTM1:MTMR12 | PI3P [early endosome membrane] + H2O [cytosol] => Pi [cytosol] + PI [early endosome membrane] | several | 3.1.3.64 | - | -
reaction_11094014: 4-cholesten-7alpha,27-diol-3-one is reduced to 5beta-cholestan-7alpha,27-diol-3-one | 4CHOL7a,27DONE [endoplasmic reticulum membrane] + H+ [cytosol] + NADPH [cytosol] => NADP+ [cytosol] + 5beta-cholestan-7alpha,27-diol-3-one [cytosol] | several | 1.1.1.2 | - | -
reaction_11105613: ABHD4 hydrolyses NAPE | H2O [cytosol] + NAPE [endoplasmic reticulum membrane] => acyl group [endoplasmic reticulum membrane] + GPAEA [endoplasmic reticulum membrane] | several | - | - | -
reaction_11094012: 4-cholesten-7alpha,12alpha,27-triol-3-one is reduced to 5beta-cholestan-7alpha,12alpha,27-triol-3-one | 4CHOL7a,12a,27TONE [endoplasmic reticulum membrane] + H+ [cytosol] + NADPH [cytosol] => NADP+ [cytosol] + 5beta-cholestan-7alpha,12alpha,27-triol-3-one [cytosol] | several | 1.1.1.2 | - | -
reaction_11110151: HSD17B13 binds lipid droplets | lipid droplet [lipid droplet] + Homologues of HSD17B11 [cytosol] => HSD17B13:lipid droplet [lipid droplet] | several | - | - | -
reaction_11096905: PLPP1,2,3 dephosphorylate cytosolic sphingosine-1-phosphate | H2O [cytosol] + C18-S1P [cytosol] => sphingosine [cytoplasm] + Pi [cytosol] | several | - | - | -
reaction_11100269: PI is phosphorylated to PI4P by PI4KA/2A/2B at the Golgi membrane | ATP [cytosol] + PI [Golgi membrane] => PI4P [Golgi membrane] + ADP [cytosol] | several | 2.7.1.67 | - | -
reaction_11110366: OSBP exchanges 25OH-CHOL with PI4P from ER membrane to Golgi membrane | PI4P [Golgi membrane] + 25OH-CHOL [endoplasmic reticulum membrane] => PI4P [endoplasmic reticulum membrane] + 25OH-CHOL [Golgi membrane] | several | - | - | -
reaction_11100241: PI4P is dephosphorylated to PI by SACM1L at the Golgi membrane | PI4P [Golgi membrane] => Pi [cytosol] + PI [Golgi membrane] | several | - | - | -
reaction_11094006: 4-cholesten-7alpha,24(S)-diol-3-one is reduced to 5beta-cholestan-7alpha,24(S)-diol-3-one | H+ [cytosol] + 4CHOL7a,24(S)DONE [endoplasmic reticulum membrane] + NADPH [cytosol] => NADP+ [cytosol] + 5beta-cholestan-7alpha,24(S)-diol-3-one [cytosol] | several | 1.1.1.2 | - | -
reaction_11100217: PI is phosphorylated to PI3P by PIK3C2A/3 at the late endosome membrane | PI [late endosome membrane] + ATP [cytosol] => PI3P [late endosome membrane] + ADP [cytosol] | several | 2.7.1.137 | - | -
reaction_11100123: PI3P is dephosphorylated to PI by MTM proteins at the late endosome membrane | H2O [cytosol] + PI3P [late endosome membrane] => Pi [cytosol] + PI [late endosome membrane] | several | 3.1.3.64 | - | -
reaction_11094039: 4-methylcholesta-8(9),24-dien-3beta-ol is oxidized to 4-carboxycholesta-8(9),24-dien-3beta-ol | 3 H+ [cytosol] + 3 NADPH [cytosol] + 4MZYMOL [endoplasmic reticulum membrane] + 3 O2 [cytosol] => 4 H2O [cytosol] + 3 NADP+ [cytosol] + 4CZYMOL [endoplasmic reticulum membrane] | several | 1.14.18.9 | - | -
reaction_11094062: 4-carboxycholesta-8(9),24-dien-3beta-ol is decarboxylated and oxidized to form cholesta-8(9),24-dien-3-one (zymosterone) | NAD+ [cytosol] + 4CZYMOL [endoplasmic reticulum membrane] => ZYMONE [endoplasmic reticulum membrane] + H+ [cytosol] + NADH [cytosol] + CO2 [cytosol] | several | 1.1.1.170 | - | -
reaction_11100201: PI is phosphorylated to PI3P by PIK3C2A/3 at the Golgi membrane | ATP [cytosol] + PI [Golgi membrane] => PI3P [Golgi membrane] + ADP [cytosol] | several | 2.7.1.137 | - | -
reaction_11100233: PI3P is dephosphorylated to PI by SACM1L at the Golgi membrane | H2O [cytosol] + PI3P [Golgi membrane] => Pi [cytosol] + PI [Golgi membrane] | several | 3.1.3.64 | - | -
reaction_11114027: ABCC1,ABCG2 transport C18-S1P to extracellular region | H2O [cytosol] + C18-S1P [cytosol] + ATP [cytosol] => Pi [cytosol] + C18-S1P [extracellular region] + H+ [cytosol] + ADP [cytosol] | several | - | - | -
reaction_11096888: PLPP1 dephosphorylates extracellular sphingosine-1-phosphate | C18-S1P [extracellular region] + H2O [extracellular region] => sphingosine [cytoplasm] + Pi [extracellular region] | several | - | - | -
reaction_11108970: ALDH3B2 oxidises HXAL to PALM | H2O [cytosol] + NAD+ [cytosol] + HXAL [lipid droplet] => H+ [cytosol] + NADH [cytosol] + PALM [lipid droplet] | several | 1.2.1.5 | - | -
reaction_11109038: SBF1 binds MTMR2 | YMR1 [endoplasmic reticulum membrane] + YMR1 [cytosol] => MTMR2:SBF1 [endoplasmic reticulum membrane] | several | - | - | -
reaction_11105600: ABHD3 hydrolyses LPC(14:0) to 1AGPC | H2O [cytosol] + LPC(14:0) [plasma membrane] => RCOO- [cytosol] + 1AGPC [plasma membrane] | several | 3.1.1.32 | - | -
reaction_11099846: PI is hydrolyzed to 2-acyl LPI by PLA2[13] | H2O [cytosol] + PI [endoplasmic reticulum membrane] => 2-acyl LPI [endoplasmic reticulum membrane] + LCFA(-) [endoplasmic reticulum membrane] | several | 3.1.1.32 | - | -
reaction_11099698: 2-acyl LPI is acylated to PI by MBOAT7 | 2-acyl LPI [endoplasmic reticulum membrane] + acyl-CoA [cytosol] => CoA-SH [cytosol] + PI [endoplasmic reticulum membrane] | several | 2.3.1.52 | - | -
reaction_11099883: CDP-Cho and DAG are converted to PC by CHPT1 at the Golgi membrane | DAG [Golgi membrane] + CDP-Cho [cytosol] => PC [Golgi membrane] + CMP [cytosol] | several | 2.7.8.2 | - | -
reaction_11110371: PITPNM1,2,3 exchange PI for PA | PA [plasma membrane] + PI [endoplasmic reticulum membrane] => PA [endoplasmic reticulum membrane] + PI [plasma membrane] | several | - | - | -
reaction_11099947: PA is converted to CDP-DAG by CDS1 | CTP [cytosol] + PA [endoplasmic reticulum membrane] => CDP-DAG [endoplasmic reticulum membrane] + PPi [cytosol] | several | 2.7.7.41 | - | -
reaction_11099893: CDP-DAG is converted to PI by CDIPT | Ins [cytosol] + CDP-DAG [endoplasmic reticulum membrane] => CMP [cytosol] + PI [endoplasmic reticulum membrane] | several | 2.7.8.11 | - | -
reaction_11099991: PA is dephosphorylated to DAG by LPIN | H2O [cytosol] + PA [endoplasmic reticulum membrane] => Pi [cytosol] + DAG [endoplasmic reticulum membrane] | several | 3.1.3.4 | - | -
reaction_11099827: DAG is acylated to TAG by DGAT1/2 | DAG [endoplasmic reticulum membrane] + acyl-CoA [cytosol] => CoA-SH [cytosol] + TAG [endoplasmic reticulum membrane] | several | 2.3.1.20 | - | -
reaction_11099863: CDP-Cho and DAG are converted to PC by CEPT1 at the ER membrane | DAG [endoplasmic reticulum membrane] + CDP-Cho [cytosol] => PC [endoplasmic reticulum membrane] + CMP [cytosol] | several | 2.7.8.2 | - | -
reaction_11099819: PC is hydrolysed to 2-acyl LPC by PLA2[7] | H2O [cytosol] + PC [endoplasmic reticulum membrane] => LCFA(-) [endoplasmic reticulum membrane] + 2-acyl LPC [endoplasmic reticulum membrane] | several | 3.1.1.32 | - | -
reaction_11099700: 2-acyl LPC is hydrolyzed to GPCho by PLA2G4C | H2O [cytosol] + 2-acyl LPC [endoplasmic reticulum membrane] => LCFA(-) [endoplasmic reticulum membrane] + GPCho [cytosol] | several | 3.1.1.5 | - | -
reaction_11099583: 2-acyl LPC is acylated to PC by LPCAT | 2-acyl LPC [endoplasmic reticulum membrane] + acyl-CoA [cytosol] => CoA-SH [cytosol] + PC [endoplasmic reticulum membrane] | several | 2.3.1.52 | - | -
reaction_11099798: PC is hydrolyzed to 2-acyl LPC by PLA2G4C | H2O [cytosol] + PC [endoplasmic reticulum membrane] => LCFA(-) [endoplasmic reticulum membrane] + 2-acyl LPC [endoplasmic reticulum membrane] | several | 3.1.1.32 | - | -
reaction_11099695: 2-acyl LPC is hydrolyzed to GPCho by PLA2[8] | H2O [cytosol] + 2-acyl LPC [endoplasmic reticulum membrane] => LCFA(-) [endoplasmic reticulum membrane] + GPCho [cytosol] | several | 3.1.1.5 | - | -
reaction_11099813: PC is hydrolyzed to 1-acyl LPC by PLA2[5] | H2O [cytosol] + PC [endoplasmic reticulum membrane] => LCFA(-) [endoplasmic reticulum membrane] + 1-acyl LPC [endoplasmic reticulum membrane] | several | 3.1.1.4 | - | -
reaction_11099724: 1-acyl LPC is hydrolyzed to GPCho by PLA2G4C | H2O [cytosol] + 1-acyl LPC [endoplasmic reticulum membrane] => LCFA(-) [endoplasmic reticulum membrane] + GPCho [cytosol] | several | 3.1.1.5 | - | -
reaction_11099717: 1-acyl LPC is hydrolyzed to GPCho by PLA2[8] | H2O [cytosol] + 1-acyl LPC [endoplasmic reticulum membrane] => LCFA(-) [endoplasmic reticulum membrane] + GPCho [cytosol] | several | 3.1.1.5 | - | -
reaction_11099625: 1-acyl LPC is acylated to PC by LPCAT | 1-acyl LPC [endoplasmic reticulum membrane] + acyl-CoA [cytosol] => CoA-SH [cytosol] + PC [endoplasmic reticulum membrane] | several | 2.3.1.51 | - | -
reaction_11099790: PC is hydrolyzed to 1-acyl LPC by PLA2[6] | H2O [cytosol] + PC [endoplasmic reticulum membrane] => LCFA(-) [endoplasmic reticulum membrane] + 1-acyl LPC [endoplasmic reticulum membrane] | several | 3.1.1.4 | - | -
reaction_11099970: PC is hydrolyzed to PA and choline by PLD1/2 | H2O [cytosol] + PC [endoplasmic reticulum membrane] => PA [endoplasmic reticulum membrane] + Cho [cytosol] | several | 3.1.4.4 | - | -
reaction_11099712: PA is hydrolysed to 1-acyl LPA by PLA2[1] | H2O [cytosol] + PA [endoplasmic reticulum membrane] => LCFA(-) [endoplasmic reticulum membrane] + 1-acyl LPA [cytosol] | several | 3.1.1.4 | - | -
reaction_11091640: 1-acyl LPA is acylated to PA by AGPAT (LPAAT) | acyl-CoA [cytosol] + 1-acyl LPA [cytosol] => CoA-SH [cytosol] + PA [endoplasmic reticulum membrane] | several | 2.3.1.51 | - | -
reaction_11099876: CDP-ETA and DAG are converted to PE by CEPT1/EPT1 | DAG [endoplasmic reticulum membrane] + CDP-ETA [cytosol] => PE [endoplasmic reticulum membrane] + CMP [cytosol] | several | 2.7.8.1 | - | -
reaction_11099960: PE is methylated to PC by PEMT | PE [endoplasmic reticulum membrane] + 3 AdoMet [cytosol] => PC [endoplasmic reticulum membrane] + 3 AdoHcy [cytosol] | several | 2.1.1.17 | - | -
reaction_11099825: PE is hydrolyzed to 1-acyl LPE by PLA2[2] | H2O [cytosol] + PE [endoplasmic reticulum membrane] => LCFA(-) [endoplasmic reticulum membrane] + 1-acyl LPE [endoplasmic reticulum membrane] | several | 3.1.1.4 | - | -
reaction_11099638: 1-acyl LPE is hydrolyzed to GPETA by PLA2G4C | H2O [cytosol] + 1-acyl LPE [endoplasmic reticulum membrane] => LCFA(-) [endoplasmic reticulum membrane] + GPETA [cytosol] | several | 3.1.1.5 | - | -
reaction_11099715: 1-acyl LPE is acylated to PE by LPEAT | 1-acyl LPE [endoplasmic reticulum membrane] + acyl-CoA [cytosol] => CoA-SH [cytosol] + PE [endoplasmic reticulum membrane] | several | 2.3.1.51 | - | -
reaction_11099803: PE is hydrolyzed to 2-acyl LPE by PLA2[4] | H2O [cytosol] + PE [endoplasmic reticulum membrane] => LCFA(-) [endoplasmic reticulum membrane] + 2-acyl LPE [endoplasmic reticulum membrane] | several | 3.1.1.32 | - | -
reaction_11099710: 2-acyl LPE is acylated to PE by LPEAT | 2-acyl LPE [endoplasmic reticulum membrane] + acyl-CoA [cytosol] => CoA-SH [cytosol] + PE [endoplasmic reticulum membrane] | several | 2.3.1.52 | - | -
reaction_11099829: PE is hydrolyzed to 2-acyl LPE by PLA2G4C | H2O [cytosol] + PE [endoplasmic reticulum membrane] => LCFA(-) [endoplasmic reticulum membrane] + 2-acyl LPE [endoplasmic reticulum membrane] | several | 3.1.1.32 | - | -
reaction_11099614: 2-acyl LPE is hydrolyzed to GPETA by PLA2G4C | H2O [cytosol] + 2-acyl LPE [endoplasmic reticulum membrane] => LCFA(-) [endoplasmic reticulum membrane] + GPETA [cytosol] | several | 3.1.1.5 | - | -
reaction_11109788: DGAT2L6,L7P transfer acyl group from acyl-CoA to DAG, forming TAG | DAG [endoplasmic reticulum membrane] + acyl-CoA [cytosol] => CoA-SH [cytosol] + TAG [endoplasmic reticulum membrane] | several | 2.3.1.20 | - | -
reaction_11099601: 2-MAG is hydrolyzed to fatty acid and glycerol by MGLL | H2O [cytosol] + 2-MAG [endoplasmic reticulum membrane] => Glycerol [cytosol] + fatty acid [endoplasmic reticulum membrane] | several | 3.1.1.23 | - | -
reaction_11099823: PI is hydrolyzed to 1-acyl LPI by PLA2[12] | H2O [cytosol] + PI [endoplasmic reticulum membrane] => LCFA(-) [endoplasmic reticulum membrane] + 1-acyl LPI [endoplasmic reticulum membrane] | several | 3.1.1.4 | - | -
reaction_11099643: 1-acyl LPI is acylated to PI by MBOAT7 | 1-acyl LPI [endoplasmic reticulum membrane] + acyl-CoA [cytosol] => CoA-SH [cytosol] + PI [endoplasmic reticulum membrane] | several | 2.3.1.51 | - | -
reaction_11100126: PI is phosphorylated to PI5P by PIP5K1A/B at the plasma membrane | ATP [cytosol] + PI [plasma membrane] => ADP [cytosol] + PI5P [plasma membrane] | several | - | - | -
reaction_11100101: PI5P is phosphorylated to PI(4,5)P2 by PIP4K2 dimers at the plasma membrane | ATP [cytosol] + PI5P [plasma membrane] => PI(4,5)P2 [plasma membrane] + ADP [cytosol] | several | 2.7.1.149 | - | -
reaction_11100264: PI(4,5)P2 is dephosphorylated to PI4P by SYNJ/INPP5[1] at the plasma membrane | PI(4,5)P2 [plasma membrane] + H2O [cytosol] => Pi [cytosol] + PI4P [plasma membrane] | several | 3.1.3.36 | - | -
reaction_11110358: OSBPL5,8,10 exchange PS with PI4P from ER membrane to plasma membrane | PS [endoplasmic reticulum membrane] + PI4P [plasma membrane] => PI4P [endoplasmic reticulum membrane] + PS [plasma membrane] | several | - | - | -
reaction_11100206: PI4P is dephosphorylated to PI by SYNJ at the plasma membrane | H2O [cytosol] + PI4P [plasma membrane] => Pi [cytosol] + PI [plasma membrane] | several | - | - | -
reaction_11100223: PI4P is phosphorylated to PI(4,5)P2 by PIP5K1A-C at the plasma membrane | PI4P [plasma membrane] + ATP [cytosol] => PI(4,5)P2 [plasma membrane] + ADP [cytosol] | several | 2.7.1.68 | - | -
reaction_11093994: 4-cholesten-7alpha, 12alpha-diol-3-one is reduced to 5beta-cholesten-7alpha, 12alpha-diol-3-one | H+ [cytosol] + NADPH [cytosol] + 4CHOL7a,12aDONE [endoplasmic reticulum membrane] => NADP+ [cytosol] + 5beta-cholesten-7alpha, 12alpha-diol-3-one [cytosol] | several | 1.1.1.2 | - | -
reaction_11094070: Cholesta-7,24-dien-3beta-ol is desaturated to form cholesta-5,7,24-trien-3beta-ol | H+ [cytosol] + CHdOL [endoplasmic reticulum membrane] + NADPH [cytosol] + O2 [cytosol] => 2 H2O [cytosol] + NADP+ [cytosol] + 7dhDESOL [endoplasmic reticulum membrane] | several | - | - | -
reaction_11109643: ENPP6 hydrolyzes lysophosphatidylcholine | lysophosphatidylcholine [plasma membrane] + H2O [extracellular region] => ChoP [extracellular region] + MAG [extracellular region] | several | 3.1.4.38 | - | -
reaction_11100259: PI4KB binds to ARF1/3:GTP at the Golgi membrane | PIK1 [cytosol] + ARF1/3:GTP [Golgi membrane] => ARF1/3:GTP:PI4KB [Golgi membrane] | several | - | - | -
reaction_11093859: Squalene 2,3-epoxide cyclizes, forming lanosterol | SQOX [cytosol] => LAN [endoplasmic reticulum membrane] | several | 5.4.99.7 | - | -
reaction_11094055: CYP51A1 demethylates LAN | 3 H+ [cytosol] + 3 NADPH [cytosol] + 3 O2 [cytosol] + LAN [endoplasmic reticulum membrane] => 4 H2O [cytosol] + 3 NADP+ [cytosol] + 4,4DMCHtOL [endoplasmic reticulum membrane] + HCOOH [cytosol] | several | 1.14.14.1 | - | -
reaction_11094060: 4,4-dimethylcholesta-8(9),14,24-trien-3beta-ol is reduced to 4,4-dimethylcholesta-8(9),24-dien-3beta-ol [TM7SF2] | H+ [cytosol] + NADPH [cytosol] + 4,4DMCHtOL [endoplasmic reticulum membrane] => NADP+ [cytosol] + 14DMLANOL [endoplasmic reticulum membrane] | several | 1.3.1.70 | - | -
reaction_11094029: 4,4-dimethylcholesta-8(9),24-dien-3beta-ol is oxidized to 4-methyl,4-carboxycholesta-8(9),24-dien-3beta-ol | 3 H+ [cytosol] + 3 NADPH [cytosol] + 14DMLANOL [endoplasmic reticulum membrane] + 3 O2 [cytosol] => 4 H2O [cytosol] + 3 NADP+ [cytosol] + 4C4MZYMOL [endoplasmic reticulum membrane] | several | 1.14.18.9 | - | -
reaction_11094037: 4-methyl,4-carboxycholesta-8(9),24-dien-3beta-ol is decarboxylated and oxidized to form 4-methylcholesta-8(9),24-dien-3-one | NADP+ [cytosol] + 4C4MZYMOL [endoplasmic reticulum membrane] => H+ [cytosol] + CO2 [cytosol] + NADPH [cytosol] + dh4MZYMOL [endoplasmic reticulum membrane] | several | 1.1.1.170 | - | -
reaction_11100725: Activation of alpha-linolenic acid to alpha-linolenoyl-CoA | ATP [endoplasmic reticulum membrane] + CoA-SH [endoplasmic reticulum lumen] + ALA [endoplasmic reticulum lumen] => PPi [endoplasmic reticulum membrane] + ALA-CoA [endoplasmic reticulum lumen] + adenosine 5'-monophosphate [endoplasmic reticulum membrane] | several | 6.2.1.3 | - | -
reaction_11113165: HMGCR dimer binds statins | statins [cytosol] + HMGCR dimer [endoplasmic reticulum membrane] => HMGCR dimer:statins [endoplasmic reticulum membrane] | several | - | - | -
reaction_11103194: ARV1 transports CHOL from ER membrane to plasma membrane | CHOL [endoplasmic reticulum membrane] => CHOL [plasma membrane] | several | - | - | -
reaction_11100066: ENPP7 hydrolyzes sphingomyelin | SPHM d18:1 [plasma membrane] + H2O [cytosol] => H+ [cytosol] + CERA [plasma membrane] + ChoP [plasma membrane] | several | 3.1.4.12 | - | -
reaction_11100728: Translocation of tetracosahexaenoyl-CoA to peroxisomes | THA-CoA [endoplasmic reticulum lumen] + ATP [endoplasmic reticulum membrane] => THA-CoA [peroxisomal matrix] + ADP [endoplasmic reticulum membrane] + PI [endoplasmic reticulum membrane] | several | 7.6.2.4 | - | -
reaction_11100732: Activation of linoleic acid to linoleoyl-CoA | ATP [endoplasmic reticulum membrane] + CoA-SH [endoplasmic reticulum lumen] + LINA [endoplasmic reticulum lumen] => PPi [endoplasmic reticulum membrane] + LA-CoA [endoplasmic reticulum lumen] + adenosine 5'-monophosphate [endoplasmic reticulum membrane] | several | 6.2.1.3 | - | -
reaction_11099795: PI is hydrolyzed to 1-acyl LPI by PLA2[11] | H2O [cytosol] + PI [endoplasmic reticulum membrane] => LCFA(-) [endoplasmic reticulum membrane] + 1-acyl LPI [endoplasmic reticulum membrane] | several | 3.1.1.4 | - | -
reaction_11114588: NSDHL decarboxylates 4a-carboxy-4b-methyl-5a-cholest-8-en-3b-ol to 4a-methyl-5a-cholest-8-en-3b-ol | 4a-carboxy-4b-me-5a-cholest-8-en-3b-ol [endoplasmic reticulum membrane] + NADP+ [cytosol] => 4a-me-5a-cholest-8-en-3-one [endoplasmic reticulum membrane] + CO2 [cytosol] + NADPH [cytosol] | several | 1.1.1.170 | - | -
reaction_11109815: PI(4,5)P2, PI(3,4)P2 and PI(3,4,5)P3 are dephosphorylated to PI5P, PI3P and PI(3,4)P by INPP5F at the endosome membrane | H2O [cytosol] + PI(4,5)P2, PI(3,4)P2, PI(3,4,5)P3 [early endosome membrane] => Pi [cytosol] + PI5P, PI3P, PI(3,5)P2 [early endosome membrane] | several | - | - | -
reaction_11105647: AWAT2 transfers acyl group from acyl-CoA to MAG, forming DAG | Acyl-CoA [endoplasmic reticulum membrane] + MAG [endoplasmic reticulum membrane] => CoA-SH [cytosol] + DAG [endoplasmic reticulum membrane] | several | 2.3.1.22 | - | -
reaction_11114586: NSDHL decarboxylates 4a-carboxy-5a-cholest-8-ene-3b-ol to 5a-cholest-8-en-3-one | 4a-carboxy-5a-cholest-8-en-3b-ol [endoplasmic reticulum membrane] + NADP+ [cytosol] => CO2 [cytosol] + NADPH [cytosol] + 5a-cholest-8-en-3-one [endoplasmic reticulum membrane] | several | 1.1.1.170 | - | -
reaction_11100180: PI is phosphorylated to PI4P by PI4KB at the Golgi membrane | ATP [cytosol] + PI [Golgi membrane] => PI4P [Golgi membrane] + ADP [cytosol] | several | 2.7.1.67 | - | -
reaction_11095473: LTC4 is exported from the cytosol by ABCC1 | LTC4 [cytosol] + H2O [cytosol] + ATP [cytosol] => Pi [cytosol] + H+ [cytosol] + LTC4 [extracellular region] + ADP [cytosol] | several | - | - | -
reaction_11100111: PI is phosphorylated to PI4P by PI4K2A/B at the plasma membrane | ATP [cytosol] + PI [plasma membrane] => PI4P [plasma membrane] + ADP [cytosol] | several | 2.7.1.67 | - | -
reaction_11106223: DDHD1,2 hydrolyse PA | PA [plasma membrane] + H2O [cytosol] => 1-acyl LPA [plasma membrane] + LCFA(-) [plasma membrane] | several | - | - | -
reaction_11096834: ACER3 hydrolyzes phytoceramide | H2O [cytosol] + phytoceramide-C16 [endoplasmic reticulum membrane] => RCOO- [cytosol] + phytosphingosine [cytosol] | several | 3.5.1.23 | - | -
reaction_11114590: TM7SF2 reduces 4,4-diMeCholesta-8,14-dien-3-ol to 4,4-diMe5-cholest-8-en-3-ol | H+ [cytosol] + NADPH [cytosol] + 4,4-diMe-8,14-cholestadien-3b-ol [endoplasmic reticulum membrane] => NADP+ [cytosol] + 4,4-diMe-5-cholest-8-en-3-ol [endoplasmic reticulum membrane] | several | 1.3.1.70 | - | -
reaction_11100730: Translocation of tetracosapentaenoyl-CoA to peroxisomes | TPA-CoA [endoplasmic reticulum lumen] + ATP [endoplasmic reticulum membrane] => TPA-CoA [peroxisomal matrix] + ADP [endoplasmic reticulum membrane] + Pi [endoplasmic reticulum membrane] | several | 7.6.2.4 | - | -
reaction_11099821: DLCL is acylated to MLCL by LCLAT1 (ER) | DLCL [endoplasmic reticulum membrane] + acyl-CoA [cytosol] => CoA-SH [cytosol] + MLCL [endoplasmic reticulum membrane] | several | - | - | -
reaction_11099816: MLCL is acylated to CL by LCLAT1 (ER) | MLCL [endoplasmic reticulum membrane] + acyl-CoA [cytosol] => CoA-SH [cytosol] + CL [endoplasmic reticulum membrane] | several | - | - | -
reaction_11100023: SMPD2 and 3 hydrolyze sphingomyelin (plasma membrane) | SPHM d18:1 [plasma membrane] + H2O [cytosol] => H+ [cytosol] + CERA [plasma membrane] + ChoP [plasma membrane] | several | 3.1.4.12 | - | -
reaction_11100225: PI(3,5)P2 is dephosphorylated to PI5P by MTM proteins at the early endosome membrane | H2O [cytosol] + PI(3,5)P2 [early endosome membrane] => PI5P [early endosome membrane] + Pi [cytosol] | several | 3.1.3.95 | - | -
reaction_11114546: FITM1 binds TAGs | TAG [cytosol] + Homologues of FITM1 [endoplasmic reticulum membrane] => FITM1:TAGs [endoplasmic reticulum membrane] | several | - | - | -
reaction_11100220: PI(3,5)P2 is dephosphorylated to PI5P by MTM proteins at the late endosome membrane | PI(3,5)P2 [late endosome membrane] + H2O [cytosol] => PI5P [late endosome membrane] + Pi [cytosol] | several | 3.1.3.95 | - | -
reaction_11113082: SPHK2 phosphorylates sphingoid | ATP [cytosol] + SPG [cytosol] => H+ [cytosol] + S1P [cytoplasm] + ADP [cytosol] | several | - | - | -
reaction_11096864: SGPP1,2 dephosphorylate sphingoid-1-phosphates | H2O [cytosol] + S1P [cytoplasm] => Pi [cytosol] + SPG [cytosol] | several | - | - | -
reaction_11096837: SPHK1 phosphorylates sphingoid | ATP [cytosol] + SPG [cytosol] => H+ [cytosol] + S1P [cytoplasm] + ADP [cytosol] | several | - | - | -
reaction_11100272: PI(3,5)P2 is dephosphorylated to PI5P by SYNJ/MTMs at the plasma membrane | H2O [cytosol] + PI(3,5)P2 [plasma membrane] => Pi [cytosol] + PI5P [plasma membrane] | several | 3.1.3.95 | - | -
reaction_11094473: PTEN dephosphorylates PIP3 | H2O [cytosol] + PI(3,4,5)P3 [plasma membrane] => PI(4,5)P2 [plasma membrane] + Pi [cytosol] | several | 3.1.3.67 | - | -
reaction_11099703: 2-acyl LPG is acylated to PG by LPGAT | acyl-CoA [cytosol] + 2-acyl LPG [endoplasmic reticulum membrane] => CoA-SH [cytosol] + PG [endoplasmic reticulum membrane] | several | 2.3.1.52 | - | -
reaction_11099841: PG is hydrolyzed to 2-acyl LPG by PLA2[14] | H2O [cytosol] + PG [endoplasmic reticulum membrane] => LCFA(-) [endoplasmic reticulum membrane] + 2-acyl LPG [endoplasmic reticulum membrane] | several | 3.1.1.32 | - | -
reaction_11099836: PG is hydrolyzed to 1-acyl LPG by PLA2[1] | H2O [cytosol] + PG [endoplasmic reticulum membrane] => 1-acyl LPG [endoplasmic reticulum membrane] + LCFA(-) [endoplasmic reticulum membrane] | several | 3.1.1.4 | - | -
reaction_11099594: 1-acyl LPG is acylated to PG by LPGAT | 1-acyl LPG [endoplasmic reticulum membrane] + acyl-CoA [cytosol] => CoA-SH [cytosol] + PG [endoplasmic reticulum membrane] | several | 2.3.1.51 | - | -
reaction_11099622: 2-acyl LPG is acylated to PG by CRLS1 (IM) | acyl-CoA [mitochondrial matrix] + 2-acyl LPG [mitochondrial inner membrane] => CoA-SH [mitochondrial matrix] + PG [mitochondrial inner membrane] | several | 2.3.1.52 | - | -
reaction_11099806: PG is hydrolysed to 2-acyl LPG by PLA2G4B (IM) | H2O [mitochondrial matrix] + PG [mitochondrial inner membrane] => 2-acyl LPG [mitochondrial inner membrane] + LCFA(-) [mitochondrial inner membrane] | several | 3.1.1.32 | - | -
reaction_11099759: PG is hydrolyzed to 1-acyl LPG by PLA2G4B (IM) | H2O [mitochondrial matrix] + PG [mitochondrial inner membrane] => 1-acyl LPG [mitochondrial inner membrane] + LCFA(-) [mitochondrial inner membrane] | several | 3.1.1.4 | - | -
reaction_11099720: 1-acyl LPG is acylated to PG by CRLS1 (IM) | 1-acyl LPG [mitochondrial inner membrane] + acyl-CoA [mitochondrial matrix] => CoA-SH [mitochondrial matrix] + PG [mitochondrial inner membrane] | several | 2.3.1.51 | - | -
reaction_11100215: PI3P is dephosphorylated to PI by SYNJ/MTMs at the plasma membrane | PI3P [plasma membrane] + H2O [cytosol] => Pi [cytosol] + PI [plasma membrane] | several | 3.1.3.64 | - | -
reaction_11100078: PI(3,4)P2 is phosphorylated to PI(3,4,5)P3 by PIP5K1A-C at the plasma membrane | PI(3,4)P2 [plasma membrane] + ATP [cytosol] => ADP [cytosol] + PI(3,4,5)P3 [plasma membrane] | several | - | - | -
reaction_11100199: PI(3,4,5)P3 is dephosphorylated to PI(3,4)P2 by INPP5[2] at the plasma membrane | H2O [cytosol] + PI(3,4,5)P3 [plasma membrane] => Pi [cytosol] + PI(3,4)P2 [plasma membrane] | several | 3.1.3.86 | - | -
reaction_11100254: PI(3,4)P2 is dephosphorylated to PI4P by PTEN at the plasma membrane | H2O [cytosol] + PI(3,4)P2 [plasma membrane] => Pi [cytosol] + PI4P [plasma membrane] | several | - | - | -
reaction_11100244: PI3P is phosphorylated to PI(3,5)P2 by PIP5K1A/B at the plasma membrane | PI3P [plasma membrane] + ATP [cytosol] => PI(3,5)P2 [plasma membrane] + ADP [cytosol] | several | 2.7.1.150 | - | -
reaction_11100164: PI(3,5)P2 is dephosphorylated to PI3P by SYNJ at the plasma membrane | H2O [cytosol] + PI(3,5)P2 [plasma membrane] => PI3P [plasma membrane] + Pi [cytosol] | several | - | - | -
reaction_11100251: PI3P is phosphorylated to PI(3,4)P2 by PIP4K2/5K1 at the plasma membrane | PI3P [plasma membrane] + ATP [cytosol] => PI(3,4)P2 [plasma membrane] + ADP [cytosol] | several | - | - | -
reaction_11099707: 1-acyl LPS is acylated to PS by LPSAT | 1-acyl LPS [endoplasmic reticulum membrane] + acyl-CoA [cytosol] => CoA-SH [cytosol] + PS [endoplasmic reticulum membrane] | several | 2.3.1.51 | - | -
reaction_11099777: PS is hydrolyzed to 1-acyl LPS by PLA2[9] | H2O [cytosol] + PS [endoplasmic reticulum membrane] => 1-acyl LPS [endoplasmic reticulum membrane] + LCFA(-) [endoplasmic reticulum membrane] | several | 3.1.1.4 | - | -
reaction_11099834: PS is hydrolyzed to 2-acyl LPS by PLA2[10] | H2O [cytosol] + PS [endoplasmic reticulum membrane] => LCFA(-) [endoplasmic reticulum membrane] + 2-acyl LPS [endoplasmic reticulum membrane] | several | 3.1.1.4 | - | -
reaction_11099722: 2-acyl LPS is acylated to PS by LPSAT | 2-acyl LPS [endoplasmic reticulum membrane] + acyl-CoA [cytosol] => CoA-SH [cytosol] + PS [endoplasmic reticulum membrane] | several | 2.3.1.52 | - | -
reaction_11099670: PA is hydrolyzed to 1-acyl LPA by PLA2[1] (OM) | H2O [cytosol] + PA [mitochondrial outer membrane] => 1-acyl LPA [mitochondrial outer membrane] + LCFA(-) [mitochondrial outer membrane] | several | 3.1.1.4 | - | -
reaction_11099636: 1-acyl LPA is acylated to PA by AGPAT5 (OM) | 1-acyl LPA [mitochondrial outer membrane] + acyl-CoA [cytosol] => CoA-SH [cytosol] + PA [mitochondrial outer membrane] | several | 2.3.1.51 | - | -
reaction_11094634: Exchange of acylcarnitine and carnitine across the inner mitochondrial membrane | Acyl-CAR [mitochondrial intermembrane space] + CAR [mitochondrial matrix] => CAR [mitochondrial intermembrane space] + Acyl-CAR [mitochondrial matrix] | several | - | - | -
reaction_11114743: SLC25A20 exports excess acyl-CAR | CAR [mitochondrial intermembrane space] + Acyl-CAR [mitochondrial matrix] => Acyl-CAR [mitochondrial intermembrane space] + CAR [mitochondrial matrix] | several | - | - | -